# Folate biosynthesis - Vibrio parahaemolyticus O1:K33 CDC_K4557
KEGG pathway vpk00790
Organism: Vibrio parahaemolyticus O1:K33 CDC_K4557 (Prokaryotes > Bacteria > other Gammaproteobacteria > Vibrio)
The steps and any description are KEGG's general ones. This genome's genes are matched to them by orthology.
Class: Metabolism > Metabolism of cofactors and vitamins

[Tetrahydrofolate biosynthesis, GTP => THF (module M00126, complete in this genome)]
1. GTP => Formamidopyrimidine nucleoside triphosphate. GTP + H2O <=> Formamidopyrimidine nucleoside triphosphate (R00428, EC 3.5.4.16). Catalysed by GTP cyclohydrolase IA: M636_05230.
2. Formamidopyrimidine nucleoside triphosphate => 2,5-Diaminopyrimidine nucleoside triphosphate. Formamidopyrimidine nucleoside triphosphate + H2O <=> 2,5-Diaminopyrimidine nucleoside triphosphate + Formate (R05046, EC 3.5.4.16). Catalysed by GTP cyclohydrolase IA: M636_05230.
3. 2,5-Diaminopyrimidine nucleoside triphosphate <=> 2,5-Diamino-6-(5'-triphosphoryl-3',4'-trihydroxy-2'-oxopentyl)-amino-4-oxopyrimidine (R05048, EC 3.5.4.16). Catalysed by GTP cyclohydrolase IA: M636_05230.
4. 2,5-Diamino-6-(5'-triphosphoryl-3',4'-trihydroxy-2'-oxopentyl)-amino-4-oxopyrimidine => 7,8-Dihydroneopterin 3'-triphosphate. 7,8-Dihydroneopterin 3'-triphosphate + H2O <=> 2,5-Diamino-6-(5'-triphosphoryl-3',4'-trihydroxy-2'-oxopentyl)-amino-4-oxopyrimidine (R04639, EC 3.5.4.16). Catalysed by GTP cyclohydrolase IA: M636_05230.
5. 7,8-Dihydroneopterin 3'-triphosphate => Dihydroneopterin phosphate. 7,8-Dihydroneopterin 3'-triphosphate + H2O <=> Dihydroneopterin phosphate + Diphosphate (R04638, EC 3.6.1.67). Catalysed by dihydroneopterin triphosphate diphosphatase: M636_03245.
6. Dihydroneopterin phosphate => 7,8-Dihydroneopterin. Reaction R04621. No gene is listed for this step.
Alternative to steps 5-6: 7,8-Dihydroneopterin 3'-triphosphate => 7,8-Dihydroneopterin. 7,8-Dihydroneopterin 3'-triphosphate + 3 H2O <=> 7,8-Dihydroneopterin + 3 Orthophosphate (R04620, EC 3.1.3.1). Catalysed by alkaline phosphatase: M636_04750, M636_11100; alkaline phosphatase D: M636_15495.
7. 7,8-Dihydroneopterin => 6-(Hydroxymethyl)-7,8-dihydropterin. 7,8-Dihydroneopterin <=> Glycolaldehyde + 6-(Hydroxymethyl)-7,8-dihydropterin (R03504, EC 4.1.2.25). Catalysed by 7,8-dihydroneopterin aldolase/epimerase/oxygenase: folB (M636_19745).
8. 6-(Hydroxymethyl)-7,8-dihydropterin => 6-Hydroxymethyl-7,8-dihydropterin diphosphate. ATP + 6-(Hydroxymethyl)-7,8-dihydropterin <=> AMP + 6-Hydroxymethyl-7,8-dihydropterin diphosphate (R03503, EC 2.7.6.3). Catalysed by 2-amino-4-hydroxy-6-hydroxymethyldihydropteridine diphosphokinase: M636_09420, M636_19740.
9. From the product of step 7: 6-(Hydroxymethyl)-7,8-dihydropterin => Dihydropteroate. 6-(Hydroxymethyl)-7,8-dihydropterin + 4-Aminobenzoate <=> Dihydropteroate + H2O (R03066, EC 2.5.1.15). Catalysed by dihydropteroate synthase: folP (M636_09635).
10. From the product of step 8: 6-Hydroxymethyl-7,8-dihydropterin diphosphate => Dihydropteroate. 6-Hydroxymethyl-7,8-dihydropterin diphosphate + 4-Aminobenzoate <=> Diphosphate + Dihydropteroate (R03067, EC 2.5.1.15). Catalysed by dihydropteroate synthase: folP.
11. Dihydropteroate => Dihydrofolate. ATP + Dihydropteroate + L-Glutamate <=> ADP + Orthophosphate + Dihydrofolate (R02237, EC 6.3.2.12, 6.3.2.17). Catalysed by dihydrofolate synthase / folylpolyglutamate synthase: M636_10980.
12. Dihydrofolate <=> Tetrahydrofolate. Tetrahydrofolate + NAD+ <=> Dihydrofolate + NADH + H+ (R00936, EC 1.5.1.3). Catalysed by dihydrofolate reductase: M636_20095. Alternatively: Tetrahydrofolate + NADP+ <=> Dihydrofolate + NADPH + H+ (R00939, EC 1.5.1.3). Catalysed by dihydrofolate reductase: M636_20095.

[PreQ1 biosynthesis, GTP => 7-Aminomethyl-7-deazaguanine (module M00988, complete in this genome)]
1. GTP => Formamidopyrimidine nucleoside triphosphate. Reaction R00428 (M636_05230), as in step 1 of module M00126.
2. Formamidopyrimidine nucleoside triphosphate => 2,5-Diaminopyrimidine nucleoside triphosphate. Reaction R05046 (M636_05230), as in step 2 of module M00126.
3. 2,5-Diaminopyrimidine nucleoside triphosphate => 2,5-Diamino-6-(5'-triphosphoryl-3',4'-trihydroxy-2'-oxopentyl)-amino-4-oxopyrimidine. Reaction R05048 (M636_05230), as in step 3 of module M00126.
4. 2,5-Diamino-6-(5'-triphosphoryl-3',4'-trihydroxy-2'-oxopentyl)-amino-4-oxopyrimidine => 7,8-Dihydroneopterin 3'-triphosphate. Reaction R04639 (M636_05230), as in step 4 of module M00126.
5. 7,8-Dihydroneopterin 3'-triphosphate => 6-Carboxy-5,6,7,8-tetrahydropterin. 7,8-Dihydroneopterin 3'-triphosphate + H2O <=> 6-Carboxy-5,6,7,8-tetrahydropterin + Acetaldehyde + Triphosphate (R09959, EC 4.1.2.50). Catalysed by 6-pyruvoyltetrahydropterin/6-carboxytetrahydropterin synthase: M636_12410.
6. 6-Carboxy-5,6,7,8-tetrahydropterin => 7-Carboxy-7-carbaguanine. 6-Carboxy-5,6,7,8-tetrahydropterin <=> 7-Carboxy-7-carbaguanine + Ammonia (R10002, EC 4.3.99.3). Catalysed by 7-carboxy-7-deazaguanine synthase: M636_13870.
7. 7-Carboxy-7-carbaguanine => 7-Cyano-7-carbaguanine. 2 ATP + Ammonia + 7-Carboxy-7-carbaguanine <=> 2 AMP + 2 Diphosphate + 7-Cyano-7-carbaguanine (R09978, EC 6.3.4.20). Catalysed by 7-cyano-7-deazaguanine synthase: M636_13875.
8. 7-Cyano-7-carbaguanine => 7-Aminomethyl-7-carbaguanine. 7-Aminomethyl-7-carbaguanine + 2 NADP+ <=> 7-Cyano-7-carbaguanine + 2 NADPH + 2 H+ (R07605, EC 1.7.1.13). Catalysed by 7-cyano-7-deazaguanine reductase: queF (M636_18330).

[Molybdenum cofactor biosynthesis, GTP => molybdenum cofactor (module M00880, complete in this genome)]
1. GTP => (8S)-3',8-Cyclo-7,8-dihydroguanosine 5'-triphosphate. GTP + S-Adenosyl-L-methionine + Reduced acceptor <=> (8S)-3',8-Cyclo-7,8-dihydroguanosine 5'-triphosphate + 5'-Deoxyadenosine + L-Methionine + Acceptor (R09394, EC 4.1.99.22). Catalysed by GTP 3',8-cyclase: M636_11355.
2. (8S)-3',8-Cyclo-7,8-dihydroguanosine 5'-triphosphate => Precursor Z. (8S)-3',8-Cyclo-7,8-dihydroguanosine 5'-triphosphate + H2O <=> Precursor Z + Diphosphate (R11372, EC 4.6.1.17). Catalysed by cyclic pyranopterin monophosphate synthase: moaC (M636_11365).
3. Precursor Z => Molybdopterin. Precursor Z + 2 Thiocarboxy-[sulfur-carrier protein] <=> Molybdopterin + 2 Sulfur-carrier protein (R09395, EC 2.8.1.12). Catalysed by molybdopterin synthase catalytic subunit: moaE (M636_11375).
4. Molybdopterin => Adenylated molybdopterin. ATP + Molybdopterin <=> Diphosphate + Adenylated molybdopterin (R09726, EC 2.7.7.75). Catalysed by molybdopterin adenylyltransferase: M636_11360.
5. Adenylated molybdopterin => Molybdoenzyme molybdenum cofactor. Adenylated molybdopterin + Molybdate <=> Molybdoenzyme molybdenum cofactor + AMP + H2O (R09735, EC 2.10.1.1). Catalysed by molybdopterin molybdotransferase: M636_14375, M636_05235.

[Further reactions]
GTP => 2,5-Diamino-6-(5-phospho-D-ribosylamino)pyrimidin-4(3H)-one. GTP + 4 H2O <=> Formate + 2,5-Diamino-6-(5-phospho-D-ribosylamino)pyrimidin-4(3H)-one + 2 Orthophosphate (R00425, EC 3.5.4.25). Catalysed by GTP cyclohydrolase II: M636_07550, M636_12225; 3,4-dihydroxy 2-butanone 4-phosphate synthase / GTP cyclohydrolase II: M636_18435.
7,8-Dihydroneopterin 3'-triphosphate => 6-Pyruvoyltetrahydropterin. 7,8-Dihydroneopterin 3'-triphosphate <=> 6-Pyruvoyltetrahydropterin + Triphosphate (R04286, EC 4.2.3.12). Catalysed by 6-pyruvoyltetrahydropterin/6-carboxytetrahydropterin synthase: M636_12410.
7,8-Dihydroneopterin => 7,8-Dihydroxanthopterin. 7,8-Dihydroneopterin + Oxygen <=> 7,8-Dihydroxanthopterin + Formate + Glycolaldehyde (R11037, EC 1.13.11.81). Catalysed by 7,8-dihydroneopterin aldolase/epimerase/oxygenase: folB.
7,8-Dihydroneopterin <=> 7,8-Dihydromonapterin (R11073, EC 5.1.99.8). Catalysed by 7,8-dihydroneopterin aldolase/epimerase/oxygenase: folB.
Dihydrofolate <=> Folate. Dihydrofolate + NAD+ <=> Folate + NADH + H+ (R02235, EC 1.5.1.3). Catalysed by dihydrofolate reductase: M636_20095.
Folate => Tetrahydrofolate. Tetrahydrofolate + 2 NAD+ <=> Folate + 2 NADH + 2 H+ (R00937, EC 1.5.1.3). Catalysed by dihydrofolate reductase: M636_20095.
Tetrahydrofolate <=> THF-L-glutamate. ATP + Tetrahydrofolate + L-Glutamate <=> ADP + Orthophosphate + THF-L-glutamate (R00942, EC 6.3.2.17). Catalysed by dihydrofolate synthase / folylpolyglutamate synthase: M636_10980.
Folate => Tetrahydrofolate. Tetrahydrofolate + 2 NADP+ <=> Folate + 2 NADPH + 2 H+ (R00940, EC 1.5.1.3). Catalysed by dihydrofolate reductase: M636_20095.
Dihydrofolate <=> Folate. Dihydrofolate + NADP+ <=> Folate + NADPH + H+ (R02236, EC 1.5.1.3). Catalysed by dihydrofolate reductase: M636_20095.
Tetrahydrobiopterin => 4a-Hydroxytetrahydrobiopterin. L-Phenylalanine + Tetrahydrobiopterin + Oxygen <=> L-Tyrosine + 4a-Hydroxytetrahydrobiopterin (R07211, EC 1.14.16.1). Catalysed by phenylalanine-4-hydroxylase: phhA (M636_02105).
4a-Hydroxytetrahydrobiopterin => Dihydrobiopterin. 4a-Hydroxytetrahydrobiopterin <=> Dihydrobiopterin + H2O (R04734, EC 4.2.1.96). Catalysed by 4a-hydroxytetrahydrobiopterin dehydratase: M636_02110.
7,8-Dihydrobiopterin => Tetrahydrobiopterin. Tetrahydrobiopterin + NADP+ <=> 7,8-Dihydrobiopterin + NADPH + H+ (R11765, EC 1.5.1.3). Catalysed by dihydrofolate reductase: M636_20095.
Molybdoenzyme molybdenum cofactor => Guanylyl molybdenum cofactor. Molybdoenzyme molybdenum cofactor + GTP <=> Guanylyl molybdenum cofactor + Diphosphate (R11581, EC 2.7.7.77). Catalysed by molybdenum cofactor guanylyltransferase: M636_14370.
Chorismate => 4-Amino-4-deoxychorismate. Chorismate + L-Glutamine <=> 4-Amino-4-deoxychorismate + L-Glutamate (R01716, EC 2.6.1.85). Catalysed by para-aminobenzoate synthetase component II: M636_23485; para-aminobenzoate synthetase component I: pabB (M636_12450).
4-Amino-4-deoxychorismate => 4-Aminobenzoate. 4-Amino-4-deoxychorismate <=> 4-Aminobenzoate + Pyruvate (R05553, EC 4.1.3.38). Catalysed by 4-amino-4-deoxychorismate lyase: M636_11575.
THF-polyglutamate <=> THF-polyglutamate. ATP + THF-polyglutamate(n) + L-Glutamate <=> ADP + Orthophosphate + THF-polyglutamate(n+1) (R04241, EC 6.3.2.17). Catalysed by dihydrofolate synthase / folylpolyglutamate synthase: M636_10980.

[Compounds on the reference map, across all species]
GTP; Tetrahydrofolate; 5-Phospho-alpha-D-ribose 1-diphosphate; 4-Hydroxybenzoate; Chorismate; Glycolaldehyde; Dihydrobiopterin; Tetrahydrobiopterin; Dihydrofolate; Folate; 4-Aminobenzoate; Sepiapterin; Dihydropteroate; 5,6,7,8-Tetrahydromethanopterin; 6-(Hydroxymethyl)-7,8-dihydropterin; 2,5-Diamino-6-(5-phospho-D-ribosylamino)pyrimidin-4(3H)-one; Pyrimidodiazepine; 7,8-Dihydrobiopterin; THF-polyglutamate; 6-Pyruvoyltetrahydropterin; 6-Lactoyl-5,6,7,8-tetrahydropterin; 6-Hydroxymethyl-7,8-dihydropterin diphosphate; 7,8-Dihydroneopterin; 7,8-Dihydroneopterin 3'-triphosphate; Formamidopyrimidine nucleoside triphosphate; 2,5-Diaminopyrimidine nucleoside triphosphate; Molybdopterin; Dihydroneopterin phosphate; Neopterin; 7,8-Dihydromethanopterin; 2,5-Diamino-6-(5'-triphosphoryl-3',4'-trihydroxy-2'-oxopentyl)-amino-4-oxopyrimidine; Biopterin; THF-L-glutamate; 4-Amino-4-deoxychorismate; 4a-Hydroxytetrahydrobiopterin; 7-Cyano-7-carbaguanine; 7-Aminomethyl-7-carbaguanine; Molybdoenzyme molybdenum cofactor; Precursor Z; Tetrahydrosarcinapterin; Adenylated molybdopterin; Guanylyl molybdenum cofactor; 6-Carboxy-5,6,7,8-tetrahydropterin; 7-Carboxy-7-carbaguanine; L-threo-Tetrahydrobiopterin; 4-(beta-D-Ribofuranosyl)aniline 5'-phosphate; N-[(7,8-Dihydropterin-6-yl)methyl]-4-(beta-D-ribofuranosyl)aniline 5'-phosphate; 7,8-Dihydroneopterin 2'-phosphate; 7,8-Dihydroneopterin 2',3'-cyclic phosphate; 5,6,7,8-Tetrahydromonapterin; 7,8-Dihydromonapterin; 7,8-Dihydroxanthopterin; 7,8-Dihydromonapterin 3'-triphosphate; 4-(beta-D-Ribofuranosyl)phenol 5'-phosphate; (8S)-3',8-Cyclo-7,8-dihydroguanosine 5'-triphosphate; Cytidylyl molybdenum cofactor; Thio-molybdenum cofactor; 6-(1'-Hydroxy-2'-oxopropyl)-tetrahydropterin

[Modules complete in this genome]
Tetrahydrofolate biosynthesis, GTP => THF (M00126)
Molybdenum cofactor biosynthesis, GTP => molybdenum cofactor (M00880)
PreQ1 biosynthesis, GTP => 7-Aminomethyl-7-deazaguanine (M00988)

[Related pathways]
Purine metabolism; Benzoate degradation; Phenylalanine, tyrosine and tryptophan biosynthesis; One carbon pool by folate; Methane metabolism
